Cardiolipin Biosynthesis CL(18:1(11Z)/22:6(4Z,7Z,10Z,13Z,16Z,19Z)/22:5(4Z,7Z,10Z,13Z,16Z)/22:5(4Z,7Z,10Z,13Z,16Z)) (SMP0070769, PW071785)

Organism: Mus musculus
Category: Metabolic

Summary:
Cardiolipin (CL) is an important component of the inner mitochondrial membrane where it constitutes about 20% of the total lipid composition. It is essential for the optimal function of numerous enzymes that are involved in mitochondrial energy metabolism (Wikipedia). Cardiolipin biosynthesis occurs mainly in the mitochondria, but there also exists an alternative synthesis route for CDP-diacylglycerol that takes place in the endoplasmic reticulum. This second route may supplement this pathway. All membrane-localized enzymes are coloured dark green in the image. First, dihydroxyacetone phosphate (or glycerone phosphate) from glycolysis is used by the cytosolic enzyme glycerol-3-phosphate dehydrogenase [NAD(+)] to synthesize sn-glycerol 3-phosphate. Second, the mitochondrial outer membrane enzyme glycerol-3-phosphate acyltransferase esterifies an acyl-group to the sn-1 position of sn-glycerol 3-phosphate to form 1-acyl-sn-glycerol 3-phosphate (lysophosphatidic acid or LPA). Third, the enzyme 1-acyl-sn-glycerol-3-phosphate acyltransferase converts LPA into phosphatidic acid (PA or 1,2-diacyl-sn-glycerol 3-phosphate) by esterifying an acyl-group to the sn-2 position of the glycerol backbone. PA is then transferred to the inner mitochondrial membrane to continue cardiolipin synthesis. Fourth, magnesium-dependent phosphatidate cytidylyltransferase catalyzes the conversion of PA into CDP-diacylglycerol. Fifth, CDP-diacylglycerol--glycerol-3-phosphate 3-phosphatidyltransferase synthesizes phosphatidylglycerophosphate (PGP). Sixth, phosphatidylglycerophosphatase and protein-tyrosine phosphatase dephosphorylates PGP to form phosphatidylglycerol (PG). Last, cardiolipin synthase catalyzes the synthesis of cardiolipin by transferring a phosphatidyl group from a second CDP-diacylglycerol to PG. It requires a divalent metal cation cofactor.

Reactions and transport:
1. NADH + Dihydroxyacetone phosphate + Hydrogen Ion => NAD + Glycerol 3-phosphate; enzyme: Glycerol-3-phosphate dehydrogenase [NAD(+)], cytoplasmic (Gpd1)
2. Glycerol 3-phosphate + cis-Vaccenoyl-CoA => Coenzyme A + LPA(18:1(11Z)/0:0); enzyme: Glycerol-3-phosphate acyltransferase 1, mitochondrial (Gpam)
3. Docosahexaenoyl-CoA + LPA(18:1(11Z)/0:0) => Coenzyme A + PA(18:1(11Z)/22:6(4Z,7Z,10Z,13Z,16Z,19Z)); enzyme: 1-acyl-sn-glycerol-3-phosphate acyltransferase epsilon (Agpat5)
4. Transport: PA(18:1(11Z)/22:6(4Z,7Z,10Z,13Z,16Z,19Z)) [Mitochondrial Outer Membrane] => PA(18:1(11Z)/22:6(4Z,7Z,10Z,13Z,16Z,19Z)) [Mitochondrial Inner Membrane]
5. Cytidine triphosphate + PA(18:1(11Z)/22:6(4Z,7Z,10Z,13Z,16Z,19Z)) => CDP-DG(18:1(11Z)/22:6(4Z,7Z,10Z,13Z,16Z,19Z)) + Pyrophosphate; enzyme: Phosphatidate cytidylyltransferase 2 (Cds2); EC 2.7.7.41
6. CDP-DG(18:1(11Z)/22:6(4Z,7Z,10Z,13Z,16Z,19Z)) + Glycerol 3-phosphate => Cytidine monophosphate + PGP(18:1(11Z)/22:6(4Z,7Z,10Z,13Z,16Z,19Z)); enzyme: CDP-diacylglycerol--glycerol-3-phosphate 3-phosphatidyltransferase, mitochondrial (Pgs1); EC 2.7.8.5
7. Water + PGP(18:1(11Z)/22:6(4Z,7Z,10Z,13Z,16Z,19Z)) => Phosphate + PG(18:1(11Z)/22:6(4Z,7Z,10Z,13Z,16Z,19Z)); enzyme: Phosphatidylglycerophosphatase and protein-tyrosine phosphatase 1 (Ptpmt1)
8. CDP-DG(22:5(4Z,7Z,10Z,13Z,16Z)/22:5(4Z,7Z,10Z,13Z,16Z)) + PG(18:1(11Z)/22:6(4Z,7Z,10Z,13Z,16Z,19Z)) => Cytidine monophosphate + CL(18:1(11Z)/22:6(4Z,7Z,10Z,13Z,16Z,19Z)/22:5(4Z,7Z,10Z,13Z,16Z)/22:5(4Z,7Z,10Z,13Z,16Z)); enzyme: Cardiolipin synthase (CMP-forming) (Crls1)

Linked pathways:
Glycolysis via Dihydroxyacetone phosphate

Proteins:
Glycerol-3-phosphate acyltransferase 1, mitochondrial (Gpam, Q61586); Phosphatidylglycerophosphatase and protein-tyrosine phosphatase 1 (Ptpmt1, Q66GT5); CDP-diacylglycerol--glycerol-3-phosphate 3-phosphatidyltransferase, mitochondrial (Pgs1, Q8BHF7); Phosphatidate cytidylyltransferase 2 (Cds2, Q99L43); 1-acyl-sn-glycerol-3-phosphate acyltransferase epsilon (Agpat5, Q9D1E8); Cardiolipin synthase (CMP-forming) (Crls1, Q80ZM8); Glycerol-3-phosphate dehydrogenase [NAD(+)], cytoplasmic (Gpd1, P13707)

Metabolites:
CDP-DG(18:1(11Z)/22:6(4Z,7Z,10Z,13Z,16Z,19Z)); CDP-DG(22:5(4Z,7Z,10Z,13Z,16Z)/22:5(4Z,7Z,10Z,13Z,16Z)); CL(18:1(11Z)/22:6(4Z,7Z,10Z,13Z,16Z,19Z)/22:5(4Z,7Z,10Z,13Z,16Z)/22:5(4Z,7Z,10Z,13Z,16Z)); Coenzyme A; Cytidine monophosphate; Cytidine triphosphate; Dihydroxyacetone phosphate; Docosahexaenoyl-CoA; Glycerol 3-phosphate; Hydrogen Ion; LPA(18:1(11Z)/0:0); NAD; NADH; PA(18:1(11Z)/22:6(4Z,7Z,10Z,13Z,16Z,19Z)); PG(18:1(11Z)/22:6(4Z,7Z,10Z,13Z,16Z,19Z)); PGP(18:1(11Z)/22:6(4Z,7Z,10Z,13Z,16Z,19Z)); Phosphate; Pyrophosphate; Water; cis-Vaccenoyl-CoA